One subsystem of SynechocystisPCC6803 (AuReMe/aureme_docker), a genome-scale metabolic model of Synechocystis sp. PCC 6803: 7 reactions and 9 genes.
The model file names no subsystems; reactions are grouped by the subsystem or pathway that their identifiers have in BiGG, VMH, KEGG or MetaCyc, so a group may be only a fragment of its pathway.

1. R266
   D-Fructose 6-phosphate_cyt + UDP-glucose_cyt → UDP_cyt + Sucrose 6-phosphate_cyt  (cytosol)
   Genes: sll0045

2. R267
   H2O_cyt + Sucrose 6-phosphate_cyt → Orthophosphate_cyt + Sucrose_cyt  (cytosol)
   Genes: slr0953

3. R640
   Orthophosphate_cyt + Glycogen_cyt → D-Glucose 1-phosphate_cyt + Glycogen granule_cyt_b  (cytosol)
   Genes: (slr1367) or (sll1356)

4. R249
   CTP_cyt + D-Glucose 1-phosphate_cyt → Diphosphate_cyt + CDP-glucose_cyt  (cytosol)
   Genes: slr0983

5. R633
   D-Glucose 1-phosphate_cyt + ATP_cyt → Diphosphate_cyt + ADP-glucose_cyt  (cytosol)
   Genes: slr1176

6. R635
   ADP-glucose_cyt → ADP_cyt + Amylose_cyt  (cytosol)
   Genes: (sll0945) or (sll1393)

7. R636
   Amylose_cyt + Glycogen granule_cyt_b → Glycogen_cyt  (cytosol)
   Genes: sll0158

Subsystem: Starch and sucrose metabolism